A KEGG organism pathway
Organism: Solidesulfovibrio magneticus (Prokaryotes > Bacteria > Thermodesulfobacteriota > Solidesulfovibrio)
Projected from a reference pathway through KEGG orthologs, so not all of it need apply to this organism.

Reactions:
Nitrogen => Ammonia. 16 ATP + Nitrogen + 8 Reduced ferredoxin + 8 H+ + 16 H2O <=> 16 Orthophosphate + 16 ADP + 8 Oxidized ferredoxin + 2 Ammonia + Hydrogen (R05185, EC 1.18.6.1). Catalysed by nitrogenase molybdenum-iron protein alpha chain: nifD (DMR_20530); nitrogenase iron protein NifH: nifH (DMR_20560); nitrogenase molybdenum-iron protein beta chain: nifK (DMR_20520).
Nitrite => Ammonia. Ammonia + 2 H2O + 6 Ferricytochrome c <=> Nitrite + 6 Ferrocytochrome c + 6 H+ (R05712, EC 1.7.2.2). Catalysed by nitrite reductase (cytochrome c-552): nrfA (DMR_06520); cytochrome c nitrite reductase small subunit: nrfH (DMR_06510).

The pathway described above: Nitrogen cycle - Solidesulfovibrio magneticus
KEGG pathway dma01310
Class: Pathway map

This map is essentially the same as map00910 Nitrogen metabolism, but an emphasis here is how chemical compounds are transformed as a biogeochemical cycle and how different microorganisms are involved in specific transformation processes represented by KEGG module M numbers. They include: nitrogen fixation of converting atmospheric nitrogen to ammonia by diazotrophs, such as Rhizobium and Klebsiella, nitrification or oxidation of ammonia to nitrite and nitrate by denitrifying bacteria, such as Nitrosospira, denitrification or reduction of nitrate ultimately to molecular nitrogen by denitrifying bacteria, such as Pseudomonas, dissimilatory nitrate reduction from nitrate to ammonia by many bacteria including Enterobacteria, and annamox or anaerobic ammonium oxidation for conversion of nitrite and ammonium ion directly to molecular nitrogen by certain Planctomycetota. In the nitrogen cycle, eukaryotes are involved only in the energy-consuming assimilatory nitrate reduction. More details of organism groups responsible for each transformation step can be viewed from Taxonomy mapping.

Modules complete in this genome:
Nitrogen fixation, nitrogen => ammonia (M00175)
